One subsystem of Path2Models BMID000000140995, a genome-scale metabolic model of Caldicellulosiruptor bescii (strain ATCC BAA-1888 / DSM 6725 / Z-1320): 12 reactions and 14 genes.
The model assigns no subsystems; reactions are grouped by the KEGG pathway of their KEGG reaction, so a group may be only a fragment of its pathway. Arrows are two-way because the pipeline did not curate directions.

1. CDP-diacylglycerol:sn-glycerol-3-phosphate 3-phosphatidyltransferase, EC 2.7.8.5
   H(+) + CMP + 3-(3-sn-phosphatidyl)-sn-glycerol 1-phosphate <-> a CDP-diacylglycerol + sn-glycerol 3-phosphate(2-)  (intracellular)
   Genes: pgsA [Athe_0984] or pgsA [Athe_1459] or MetaCyc_GH8H_1001_MONOMER or MetaCyc_GH8H_1478_MONOMER

2. CTP:phosphatidate cytidyltransferase, EC 2.7.7.41
   H(+) + diphosphate(3-) + a CDP-diacylglycerol <-> H(+) + a 1,2-diacylglycerol-3-phosphate + CTP(3-)  (intracellular)
   Genes: ATHE_RS09105 [Athe_1811] or MetaCyc_GH8H_1850_MONOMER

3. acyl-CoA:1-acyl-sn-glycerol-3-phosphate 2-O-acyltransferase, EC 2.3.1.51
   a 1,2-diacylglycerol-3-phosphate + CoA <-> 1-acyl-sn-glycerol 3-phosphate + acyl-CoA  (intracellular)
   Genes: ATHE_RS06625 [Athe_1326]

4. acyl-CoA:sn-glycerol-3-phosphate 1-O-acyltransferase, EC 2.3.1.15
   CoA + 1-acyl-sn-glycerol 3-phosphate <-> acyl-CoA + sn-glycerol 3-phosphate(2-)  (intracellular)
   Genes: plsY [Athe_0752] or plsX [Athe_1153] or ATHE_RS10970 [Athe_2184]

5. sn-Glycerol-3-phosphate:(acceptor) 2-oxidoreductase, EC 1.1.5.3, 1.1.99.5
   H(+) + sn-glycerol 3-phosphate(2-) + FAD <-> H(+) + FADH2 + glycerone phosphate  (intracellular)
   Genes: ATHE_RS04660 [Athe_0930]

6. sn-Glycerol-1-phosphate:NADP 2-oxidoreductase, EC 1.1.1.261
   H(+) + NADPH + glycerone phosphate <-> sn-glycerol 1-phosphate(2-) + NADP(+)  (intracellular)
   Genes: MetaCyc_GH8H_819_MONOMER

7. CTP:sn-glycerol-3-phosphate cytidylyltransferase, EC 2.7.7.39
   H(+) + diphosphate(3-) + CDP-glycerol(2-) <-> H(+) + CTP(3-) + sn-glycerol 3-phosphate(2-)  (intracellular)

8. CTP:1,2-diacyl-sn-glycerol 3-phosphotransferase, EC 2.7.1.174
   H(+) + a 1,2-diacylglycerol-3-phosphate + CDP <-> 1,2-diacyl-sn-glycerol + CTP(3-)  (intracellular)
   Genes: ATHE_RS06370 [Athe_1275]

9. ATP:1,2-diacylglycerol 3-phosphotransferase, EC 2.7.1.107
   H(+) + a 1,2-diacylglycerol-3-phosphate + ADP <-> ATP + 1,2-diacyl-sn-glycerol  (intracellular)
   Genes: ATHE_RS06370 [Athe_1275] or MetaCyc_GH8H_1294_MONOMER

10. 1,2-diacyl-sn-glycerol 3-phosphate phosphohydrolase, EC 3.1.3.4, 3.1.3.81
   1,2-diacyl-sn-glycerol + phosphate <-> a 1,2-diacylglycerol-3-phosphate + H2O  (intracellular)
   Genes: ATHE_RS06370 [Athe_1275]

11. CDP-diacylglycerol:L-serine 3-phosphatidyltransferase, EC 2.7.8.8
   H(+) + CMP + 3-sn-phosphatidyl-L-serine <-> a CDP-diacylglycerol + L-serine  (intracellular)

12. Phsophatidyl-L-serine carboxy-lyase, EC 4.1.1.65
   H(+) + 3-sn-phosphatidyl-L-serine <-> CO(2) + sn-glycero-3-phosphoethanolamine zwitterion  (intracellular)
   Genes: MetaCyc_GH8H_2187_MONOMER

Subsystem: Glycerophospholipid metabolism